One subsystem of AGORA2 Streptococcus sanguinis SK1056, a genome-scale metabolic model of Streptococcus sanguinis SK1056, version 2.01: 5 reactions and 6 genes.

reaction | equation | compartment | EC | gene rule | PMID
UDP-apiose:apigenin 7-O-beta-D-glucoside 2-O-beta-D-apiofuranosyltransferase | Apigenin 7-O-beta-D-glucoside + UDP-apiose <-> Apigenin 7-O-[beta-D-apiosyl-(1->2)-beta-D-glucoside] + H+ + UDP | cytosol | - | HMPREF9393_RS09575 | -
a-galactosidase (stachyose) | H2O + Stachyose <-> D-Galactose + Raffinose | cytosol | 3.2.1.22 | HMPREF9393_RS10825 or WP_002921498.1 or WP_002923260.1 or HMPREF9393_RS04080 | -
Raffinose galactohydrolase | H2O + Raffinose -> D-Galactose + Sucrose | cytosol | 3.2.1.22 | WP_002921498.1 or HMPREF9393_RS10825 or HMPREF9393_RS04080 or WP_002923260.1 | -
raffinose hydrolyzing enzyme | H2O + Raffinose -> D-Fructose + Melibiose | cytosol | 3.2.1.26 | HMPREF9393_RS07090 | -
a-galactosidase (melibiose) | H2O + Melibiose -> D-Galactose + D-glucose | cytosol | 3.2.1.22 | HMPREF9393_RS04080 or WP_002923260.1 or HMPREF9393_RS10825 or WP_002921498.1 | -

Genes: HMPREF9393_RS09575, HMPREF9393_RS04080, WP_002923260.1, HMPREF9393_RS10825, WP_002921498.1, HMPREF9393_RS07090

Subsystem: Plant polysaccharide degradation